Organism: Homo sapiens
Category: Metabolite Pathway / Metabolic

## Description
A triglyceride (TG, triacylglycerol, TAG, or triacylglyceride) is an ester derived from glycerol and three fatty acids. Triglycerides are the main constituents of body fat in humans and other animals, as well as vegetable fat. They are also present in the blood to enable the bidirectional transference of adipose fat and blood glucose from the liver, and are a major component of human skin oils. (Wikipedia) De novo biosynthesis of triglycerides is also known as the phosphatidic acid pathway, and it is mainly associated with the liver and adipose tissue. All membrane-localized enzymes are coloured dark green in the image. First, dihydroxyacetone phosphate (or glycerone phosphate) from glycolysis is used by the cytosolic enzyme glycerol-3-phosphate dehydrogenase [NAD(+)] to synthesize sn-glycerol 3-phosphate. Second, the mitochondrial outer membrane enzyme glycerol-3-phosphate acyltransferase esterifies an acyl-group to the sn-1 position of sn-glycerol 3-phosphate to form 1-acyl-sn-glycerol 3-phosphate (lysophosphatidic acid or LPA). The next three steps are localized to the endoplasmic reticulum membrane. The enzyme 1-acyl-sn-glycerol-3-phosphate acyltransferase converts LPA into phosphatidic acid (1,2-diacyl-sn-glycerol 3-phosphate) by esterifying an acyl-group to the sn-2 position of the glycerol backbone. Next, magnesium-dependent phosphatidate phosphatase catalyzes the conversion of phosphatidic acid into diacylglycerol. Last, the enzyme diacylglycerol O-acyltransferase synthesizes triacylglycerol from diacylglycerol and a fatty acyl-CoA.

## Proteins
Glycerol-3-phosphate acyltransferase 1, mitochondrial (GPAM, Q9HCL2); Glycerol-3-phosphate dehydrogenase [NAD(+)], cytoplasmic (GPD1, P21695); 1-acyl-sn-glycerol-3-phosphate acyltransferase alpha (AGPAT1, Q99943); Diacylglycerol O-acyltransferase 1 (DGAT1, O75907); Phosphatidate phosphatase LPIN1 (LPIN1, Q14693)

## Metabolites
Coenzyme A; DG(18:1(9Z)/22:0/0:0); Dihydroxyacetone phosphate; Docosanoyl-CoA; Glycerol 3-phosphate; Gondoyl-CoA; Hydrogen Ion; LPA(18:1(9Z)/0:0); NAD; NADH; Oleoyl-CoA; PA(18:1(9Z)/22:0); Phosphate; TG(18:1(9Z)/22:0/20:1(11Z)); Water

## Steps
1. NADH + Dihydroxyacetone phosphate + Hydrogen Ion => NAD + Glycerol 3-phosphate; catalysed by Glycerol-3-phosphate dehydrogenase [NAD(+)], cytoplasmic (GPD1)
2. Oleoyl-CoA + Glycerol 3-phosphate => Coenzyme A + LPA(18:1(9Z)/0:0); catalysed by Glycerol-3-phosphate acyltransferase 1, mitochondrial (GPAM)
3. LPA(18:1(9Z)/0:0) + Docosanoyl-CoA => Coenzyme A + PA(18:1(9Z)/22:0); catalysed by 1-acyl-sn-glycerol-3-phosphate acyltransferase alpha (AGPAT1)
4. Water + PA(18:1(9Z)/22:0) => DG(18:1(9Z)/22:0/0:0) + Phosphate; catalysed by Phosphatidate phosphatase LPIN1 (LPIN1)
5. Gondoyl-CoA + DG(18:1(9Z)/22:0/0:0) => Coenzyme A + TG(18:1(9Z)/22:0/20:1(11Z)); catalysed by Diacylglycerol O-acyltransferase 1 (DGAT1)

## Linked pathways
Glycolysis via Dihydroxyacetone phosphate

## References
PMID 18238778, PMID 21873652, PMID 16214399, PMID 8944226, PMID 24549054, PMID 7772607, PMID 14702039, PMID 17974005

Pathway: De Novo Triacylglycerol Biosynthesis TG(18:1(9Z)/22:0/20:1(11Z)) (SMP0022213, PW023088)